Fructose and mannose metabolism in Acinetobacter baumannii strain 509170.6
Subsystem of iCN718 strain model 509170.6, a genome-scale metabolic model of Acinetobacter baumannii strain 509170.6. It holds 4 reactions and 11 genes.

1. D Fructose 1 phosphate D glyceraldehyde 3 phosphate lyase, EC 4.1.2.13
   D-Fructose 1-phosphate -> Dihydroxyacetone phosphate + D-Glyceraldehyde  (cytosol)
   Genes: ABAYE2088

2. Phosphomannomutase, EC 5.4.2.8
   D-Mannose 1-phosphate <-> D-Mannose 6-phosphate  (cytosol)
   Genes: ABAYE2928 or ABAYE3800

3. Mannose-6-phosphate isomerase, EC 5.3.1.8
   D-Mannose 6-phosphate <-> D-Fructose 6-phosphate  (cytosol)

4. L-sorbosone dehydrogenase
   Nicotinamide adenine dinucleotide phosphate + D-Sorbitol 6-phosphate <-> H+ + Nicotinamide adenine dinucleotide phosphate - reduced + Sorbose 1-phosphate  (cytosol)
   Genes: ABAYE0043 or ABAYE0109 or ABAYE0479 or ABAYE2589 or ABAYE2607 or ABAYE2613 or ABAYE3187 or ABAYE3378